# Biosynthesis of secondary metabolites - Achromobacter pestifer (part 3 of 3)
KEGG pathway apes01110
Organism: Achromobacter pestifer (Prokaryotes > Bacteria > Betaproteobacteria > Achromobacter)
Derived from the reference map by orthology, which does not show that the pathway is active here.

Further reactions:
  Phosphatidylserine <=> Phosphatidylethanolamine. Phosphatidylserine <=> Phosphatidylethanolamine + CO2 (R02055, EC 4.1.1.65). Catalysed by phosphatidylserine decarboxylase: psd (FOC84_16880), psd (FOC84_29030).
  Phosphatidylethanolamine <=> Phosphatidate. Phosphatidylethanolamine + H2O <=> Ethanolamine + Phosphatidate (R02051, EC 3.1.4.4). Catalysed by phospholipase D1/2: FOC84_17265.
  Phosphatidate <=> CDP-diacylglycerol. CTP + Phosphatidate <=> Diphosphate + CDP-diacylglycerol (R01799, EC 2.7.7.41). Catalysed by phosphatidate cytidylyltransferase: FOC84_31760.
  Phosphatidylcholine <=> Phosphatidate. Phosphatidylcholine + H2O <=> Phosphatidate + Choline (R01310, EC 3.1.4.4). Catalysed by phospholipase D1/2: FOC84_17265.
  Phosphatidate <=> 1-Acyl-sn-glycerol 3-phosphate. Phosphatidate + CoA <=> 1-Acyl-sn-glycerol 3-phosphate + Acyl-CoA (R02241, EC 2.3.1.51). Catalysed by 1-acyl-sn-glycerol-3-phosphate acyltransferase: FOC84_07980, FOC84_09480.
  Phosphatidylcholine <=> 1,2-Diacyl-sn-glycerol. Phosphatidylcholine + H2O <=> 1,2-Diacyl-sn-glycerol + Choline phosphate (R01312, EC 3.1.4.3). Catalysed by phospholipase C: FOC84_02540, FOC84_05160, FOC84_06320, FOC84_32435.
  1,2-Diacyl-sn-glycerol <=> Phosphatidate. ATP + 1,2-Diacyl-sn-glycerol <=> ADP + Phosphatidate (R02240, EC 2.7.1.107). Catalysed by diacylglycerol kinase (ATP): FOC84_18125.
  Phosphatidylcholine <=> (9Z,12Z,15Z)-Octadecatrienoic acid. Phosphatidylcholine + H2O <=> 2-Acyl-sn-glycero-3-phosphocholine + (9Z,12Z,15Z)-Octadecatrienoic acid (R07860, EC 3.1.1.32). Catalysed by cGAMP-activated phospholipase: FOC84_10600.
  Phosphatidylethanolamine <=> 1,2-Diacyl-sn-glycerol. Phosphatidylethanolamine + H2O <=> 1,2-Diacyl-sn-glycerol + Ethanolamine phosphate (R02052, EC 3.1.4.3). Catalysed by phospholipase C: FOC84_02540, FOC84_05160, FOC84_06320, FOC84_32435.
  Phosphatidylethanolamine <=> Phosphatidyl-N-methylethanolamine. S-Adenosyl-L-methionine + Phosphatidylethanolamine <=> S-Adenosyl-L-homocysteine + Phosphatidyl-N-methylethanolamine (R02056, EC 2.1.1.17). Catalysed by phosphatidylethanolamine/phosphatidyl-N-methylethanolamine N-methyltransferase: FOC84_29815.
  Phosphatidyl-N-methylethanolamine <=> Phosphatidyl-N-dimethylethanolamine. S-Adenosyl-L-methionine + Phosphatidyl-N-methylethanolamine <=> S-Adenosyl-L-homocysteine + Phosphatidyl-N-dimethylethanolamine (R03424, EC 2.1.1.71). Catalysed by phosphatidylethanolamine/phosphatidyl-N-methylethanolamine N-methyltransferase: FOC84_29815.
  Phosphatidyl-N-dimethylethanolamine <=> Phosphatidylcholine. S-Adenosyl-L-methionine + Phosphatidyl-N-dimethylethanolamine <=> S-Adenosyl-L-homocysteine + Phosphatidylcholine (R01320, EC 2.1.1.71). Catalysed by phosphatidylethanolamine/phosphatidyl-N-methylethanolamine N-methyltransferase: FOC84_29815.
  ADP <=> ATP. ATP + NDP <=> ADP + Nucleoside triphosphate (R00331, EC 2.7.4.6). Catalysed by nucleoside-diphosphate kinase: ndk (FOC84_02075).
  L-Ornithine <=> L-Glutamate 5-semialdehyde. L-Ornithine + 2-Oxoglutarate <=> L-Glutamate 5-semialdehyde + L-Glutamate (R00667, EC 2.6.1.13). Catalysed by ornithine--oxo-acid transaminase: FOC84_28975.
  L-Glutamate 5-semialdehyde <=> L-Glutamyl 5-phosphate. L-Glutamate 5-semialdehyde + Orthophosphate + NADP+ <=> L-Glutamyl 5-phosphate + NADPH + H+ (R03313, EC 1.2.1.41). Catalysed by glutamate-5-semialdehyde dehydrogenase: FOC84_21835.
  N-Acetyl-L-glutamate 5-semialdehyde <=> N-Acetyl-L-glutamate 5-phosphate. N-Acetyl-L-glutamate 5-semialdehyde + Orthophosphate + NADP+ <=> N-Acetyl-L-glutamate 5-phosphate + NADPH + H+ (R03443, EC 1.2.1.38). Catalysed by N-acetyl-gamma-glutamyl-phosphate reductase: FOC84_09205, argC (FOC84_30525).
  S-Adenosylmethioninamine + Putrescine <=> Spermidine. S-Adenosylmethioninamine + Putrescine <=> 5'-Methylthioadenosine + Spermidine (R01920, EC 2.5.1.16). Catalysed by spermidine synthase: FOC84_01470, FOC84_11525, FOC84_23900, FOC84_29300.
  L-Ornithine <=> L-Proline. L-Ornithine <=> L-Proline + Ammonia (R00671, EC 4.3.1.12). Catalysed by ornithine cyclodeaminase: FOC84_11495.
  sn-Glycerol 3-phosphate <=> Glycerone phosphate. sn-Glycerol 3-phosphate + NAD+ <=> Glycerone phosphate + NADH + H+ (R00842, EC 1.1.1.94). Catalysed by glycerol-3-phosphate dehydrogenase (NAD(P)+): FOC84_14790.
  sn-Glycerol 3-phosphate <=> Glycerone phosphate. sn-Glycerol 3-phosphate + NADP+ <=> Glycerone phosphate + NADPH + H+ (R00844, EC 1.1.1.94). Catalysed by glycerol-3-phosphate dehydrogenase (NAD(P)+): FOC84_14790.
  sn-Glycerol 3-phosphate <=> Glycerone phosphate. sn-Glycerol 3-phosphate + FAD <=> Glycerone phosphate + FADH2 (R00848, EC 1.1.5.3). Catalysed by glycerol-3-phosphate dehydrogenase: FOC84_10405, FOC84_28020.
  sn-Glycerol 3-phosphate <=> 1-Acyl-sn-glycerol 3-phosphate. Acyl phosphate + sn-Glycerol 3-phosphate <=> 1-Acyl-sn-glycerol 3-phosphate + Orthophosphate (R12241, EC 2.3.1.275). Catalysed by acyl phosphate:glycerol-3-phosphate acyltransferase: plsY (FOC84_28350).
  D-Ribulose 5-phosphate <=> D-Xylulose 5-phosphate (R01529, EC 5.1.3.1). Catalysed by ribulose-phosphate 3-epimerase: rpe (FOC84_11095).
  2-Polyprenyl-6-methoxyphenol <=> 2-Polyprenyl-6-methoxy-1,4-benzoquinone. 2-Polyprenyl-6-methoxyphenol + Oxygen <=> 2-Polyprenyl-6-methoxy-1,4-benzoquinone + H2O (R08773, EC 1.14.13.-). Catalysed by 2-octaprenyl-6-methoxyphenol hydroxylase: FOC84_07405.
  2-Polyprenyl-6-methoxy-1,4-benzoquinone <=> 2-Polyprenyl-3-methyl-6-methoxy-1,4-benzoquinone. 2-Polyprenyl-6-methoxy-1,4-benzoquinone + S-Adenosyl-L-methionine <=> 2-Polyprenyl-3-methyl-6-methoxy-1,4-benzoquinone + S-Adenosyl-L-homocysteine (R08774). Catalysed by demethylmenaquinone methyltransferase / 2-methoxy-6-polyprenyl-1,4-benzoquinol methylase: ubiE.
  2-Polyprenyl-3-methyl-6-methoxy-1,4-benzoquinone <=> 2-Polyprenyl-3-methyl-5-hydroxy-6-methoxy-1,4-benzoquinone. 2-Polyprenyl-3-methyl-6-methoxy-1,4-benzoquinone + Reduced acceptor + Oxygen <=> 2-Polyprenyl-3-methyl-5-hydroxy-6-methoxy-1,4-benzoquinone + Acceptor + H2O (R08775, EC 1.14.13.-). Catalysed by 3-demethoxyubiquinol 3-hydroxylase: coq7.
  D-Fructose 1,6-bisphosphate <=> Glycerone phosphate + D-Glyceraldehyde 3-phosphate (R01068, EC 4.1.2.13). Catalysed by fructose-bisphosphate aldolase, class II: FOC84_20655.
  D-Glyceraldehyde 3-phosphate <=> Glycerone phosphate (R01015, EC 5.3.1.1). Catalysed by triosephosphate isomerase (TIM): FOC84_06360.
  D-Glyceraldehyde 3-phosphate <=> 3-Phospho-D-glyceroyl phosphate. D-Glyceraldehyde 3-phosphate + Orthophosphate + NAD+ <=> 3-Phospho-D-glyceroyl phosphate + NADH + H+ (R01061, EC 1.2.1.12). Catalysed by glyceraldehyde 3-phosphate dehydrogenase (phosphorylating): gap (FOC84_20405).
  D-Glyceraldehyde 3-phosphate + D-Fructose 6-phosphate <=> D-Erythrose 4-phosphate + D-Xylulose 5-phosphate. D-Fructose 6-phosphate + D-Glyceraldehyde 3-phosphate <=> D-Erythrose 4-phosphate + D-Xylulose 5-phosphate (R01067, EC 2.2.1.1). Catalysed by transketolase: tkt (FOC84_20400), FOC84_21645, FOC84_21650.
  D-Glyceraldehyde 3-phosphate + Sedoheptulose 7-phosphate <=> D-Xylulose 5-phosphate + D-Ribose 5-phosphate. Sedoheptulose 7-phosphate + D-Glyceraldehyde 3-phosphate <=> D-Ribose 5-phosphate + D-Xylulose 5-phosphate (R01641, EC 2.2.1.1). Catalysed by transketolase: tkt, FOC84_21645, FOC84_21650.
  D-Ribose 5-phosphate <=> 5-Phospho-alpha-D-ribose 1-diphosphate. ATP + D-Ribose 5-phosphate <=> AMP + 5-Phospho-alpha-D-ribose 1-diphosphate (R01049, EC 2.7.6.1). Catalysed by ribose-phosphate pyrophosphokinase: FOC84_17855, FOC84_18630.
  D-Ribose 5-phosphate <=> D-Ribulose 5-phosphate (R01056, EC 5.3.1.6). Catalysed by ribose 5-phosphate isomerase A: rpiA (FOC84_02550).
  D-Glyceraldehyde 3-phosphate + Sedoheptulose 7-phosphate <=> D-Erythrose 4-phosphate + D-Fructose 6-phosphate. Sedoheptulose 7-phosphate + D-Glyceraldehyde 3-phosphate <=> D-Erythrose 4-phosphate + D-Fructose 6-phosphate (R08575, EC 2.2.1.2). Catalysed by transaldolase: tal (FOC84_20985).
  D-Fructose 6-phosphate <=> D-Fructose 1,6-bisphosphate. D-Fructose 1,6-bisphosphate + H2O <=> D-Fructose 6-phosphate + Orthophosphate (R00762, EC 3.1.3.11). Catalysed by fructose-1,6-bisphosphatase I: FOC84_03050.
  L-2-Aminoadipate <=> 2-Oxoadipate. L-2-Aminoadipate + 2-Oxoglutarate <=> 2-Oxoadipate + L-Glutamate (R01939, EC 2.6.1.39). Catalysed by 2-aminoadipate transaminase: FOC84_13600, FOC84_14610.
  2-Oxoadipate <=> Glutaryl-CoA. 2-Oxoadipate + CoA + NAD+ <=> Glutaryl-CoA + CO2 + NADH + H+ (R01933, EC 1.2.1.-). Catalysed by dihydrolipoyl dehydrogenase: lpdA, FOC84_28405; 2-oxoglutarate dehydrogenase E2 component (dihydrolipoamide succinyltransferase): odhB.
  Glutaryl-CoA <=> Crotonoyl-CoA. Glutaryl-CoA + Electron-transferring flavoprotein <=> Crotonoyl-CoA + Reduced electron-transferring flavoprotein + CO2 (R02488, EC 1.3.8.6). Catalysed by glutaryl-CoA dehydrogenase: FOC84_20870.
  Indole <=> L-Tryptophan. L-Serine + Indole <=> L-Tryptophan + H2O (R00674, EC 4.2.1.20). Catalysed by tryptophan synthase alpha chain: FOC84_04950, FOC84_18770; tryptophan synthase beta chain: trpB.
  S-Adenosyl-L-methionine <=> S-Adenosylmethioninamine. S-Adenosyl-L-methionine + H+ <=> S-Adenosylmethioninamine + CO2 (R00178, EC 4.1.1.50). Catalysed by S-adenosylmethionine decarboxylase: speD (FOC84_23925).
  L-Arginine <=> Urea + L-Ornithine. L-Arginine + H2O <=> L-Ornithine + Urea (R00551, EC 3.5.3.1). Catalysed by arginase: rocF (FOC84_28970).
  Urea <=> Urea-1-carboxylate. ATP + Urea + HCO3- <=> ADP + Orthophosphate + Urea-1-carboxylate (R00774, EC 6.3.4.6). Catalysed by urea/guanidine carboxylase: uca (FOC84_19880).
  Urea-1-carboxylate <=> CO2. Urea-1-carboxylate + H2O <=> 2 CO2 + 2 Ammonia (R00005, EC 3.5.1.54). Catalysed by allophanate hydrolase: atzF (FOC84_19875).
  L-Arginine <=> Agmatine. L-Arginine <=> Agmatine + CO2 (R00566, EC 4.1.1.19). Catalysed by arginine decarboxylase: FOC84_16870, FOC84_17590.
  Agmatine <=> Putrescine. Agmatine + H2O <=> Putrescine + Urea (R01157, EC 3.5.3.11). Catalysed by agmatinase: FOC84_20725, FOC84_30425.
  Agmatine <=> N-Carbamoylputrescine. Agmatine + H2O <=> N-Carbamoylputrescine + Ammonia (R01416, EC 3.5.3.12). Catalysed by agmatine deiminase: FOC84_12320.
  Prephenate <=> 3-(4-Hydroxyphenyl)pyruvate. Prephenate + NAD+ <=> 3-(4-Hydroxyphenyl)pyruvate + CO2 + NADH + H+ (R01728, EC 1.3.1.12). Catalysed by prephenate dehydrogenase: FOC84_04010.
  Isocitrate <=> Oxalosuccinate. Isocitrate + NADP+ <=> Oxalosuccinate + NADPH + H+ (R01899, EC 1.1.1.42). Catalysed by isocitrate dehydrogenase: icd (FOC84_06945), FOC84_30270.
  Oxalosuccinate <=> 2-Oxoglutarate. Oxalosuccinate <=> 2-Oxoglutarate + CO2 (R00268, EC 1.1.1.42). Catalysed by isocitrate dehydrogenase: icd, FOC84_30270.
  (S)-Malate <=> Fumarate. (S)-Malate <=> Fumarate + H2O (R01082, EC 4.2.1.2). Catalysed by fumarate hydratase, class I: FOC84_07955, FOC84_32610; fumarate hydratase, class II: fumC (FOC84_07810).
  D-Glucose 1-phosphate <=> alpha-D-Glucose 6-phosphate (R00959, EC 5.4.2.2). Catalysed by phosphomannomutase / phosphoglucomutase: FOC84_17755, FOC84_23480.
  alpha-D-Glucose 6-phosphate <=> beta-D-Glucose 6-phosphate (R02739, EC 5.3.1.9). Catalysed by glucose-6-phosphate isomerase: pgi (FOC84_17750), pgi (FOC84_23485).
  alpha-D-Glucose 6-phosphate <=> beta-D-Fructose 6-phosphate (R02740, EC 5.3.1.9). Catalysed by glucose-6-phosphate isomerase: pgi.
  alpha-D-Glucose 6-phosphate <=> D-Fructose 6-phosphate (R13199, EC 5.3.1.9). Catalysed by glucose-6-phosphate isomerase: pgi.
  D-Glucose 1-phosphate <=> D-Glucose 6-phosphate (R08639, EC 5.4.2.2). Catalysed by phosphomannomutase / phosphoglucomutase: FOC84_17755, FOC84_23480.
  D-Glucono-1,5-lactone <=> D-Gluconic acid. D-Glucono-1,5-lactone + H2O <=> D-Gluconic acid (R01519, EC 3.1.1.17). Catalysed by gluconolactonase: FOC84_01465, FOC84_22250.
  D-Glucose 6-phosphate <=> D-Fructose 6-phosphate (R00771, EC 5.3.1.9). Catalysed by glucose-6-phosphate isomerase: pgi.
  1D-myo-Inositol 3-phosphate <=> myo-Inositol. 1D-myo-Inositol 3-phosphate + H2O <=> myo-Inositol + Orthophosphate (R01187, EC 3.1.3.25). Catalysed by myo-inositol-1(or 4)-monophosphatase: FOC84_08295, FOC84_23040.
  L-Homoserine <=> O-Succinyl-L-homoserine. Succinyl-CoA + L-Homoserine <=> CoA + O-Succinyl-L-homoserine (R01777, EC 2.3.1.46). Catalysed by homoserine O-acetyltransferase/O-succinyltransferase: FOC84_05225, FOC84_10120.
  Succinate <=> Succinyl-CoA. ATP + Succinate + CoA <=> ADP + Orthophosphate + Succinyl-CoA (R00405, EC 6.2.1.5). Catalysed by succinyl-CoA synthetase alpha subunit: sucD (FOC84_03180); succinyl-CoA synthetase beta subunit: sucC (FOC84_03185).
  Succinate <=> Fumarate. Quinone + Succinate <=> Hydroquinone + Fumarate (R02164, EC 1.3.5.1). Catalysed by succinate dehydrogenase flavoprotein subunit: FOC84_04440; succinate dehydrogenase iron-sulfur subunit: FOC84_04435; succinate dehydrogenase cytochrome b subunit: sdhC (FOC84_04450); succinate dehydrogenase membrane anchor subunit: sdhD (FOC84_04445); succinate dehydrogenase flavoprotein subunit: FOC84_07135; succinate dehydrogenase iron-sulfur subunit: FOC84_07150; succinate dehydrogenase subunit C: FOC84_07145; succinate dehydrogenase subunit D: FOC84_07140.
  Succinate <=> Succinyl-CoA. Succinyl-CoA + Acetate <=> Acetyl-CoA + Succinate (R10343, EC 2.8.3.18). Catalysed by succinyl-CoA:acetate CoA-transferase: FOC84_21745.
  L-Threonine <=> Glycine. L-Threonine <=> Glycine + Acetaldehyde (R00751, EC 4.1.2.48). Catalysed by threonine aldolase: ltaE (FOC84_04675), FOC84_12640.
  L-Threonine <=> 2-Oxobutanoate. L-Threonine <=> 2-Oxobutanoate + Ammonia (R00996, EC 4.3.1.19). Catalysed by threonine dehydratase: FOC84_06560, FOC84_12765, ilvA; L-serine/L-threonine ammonia-lyase: FOC84_08920.
  beta-Citronellol <=> (R)-(+)-Citronellal. beta-Citronellol + NAD+ <=> (R)-(+)-Citronellal + NADH + H+ (R10125, EC 1.1.1.-). Catalysed by citronellol/citronellal dehydrogenase: FOC84_00860.
  Penicillin <=> 6-Aminopenicillanate. Penicillin + H2O <=> Carboxylate + 6-Aminopenicillanate (R02170, EC 3.5.1.11). Catalysed by penicillin G amidase: FOC84_29820, FOC84_32965.
  Fe-coproporphyrin III <=> Coproporphyrin III. Fe-coproporphyrin III + 2 H+ <=> Coproporphyrin III + Fe2+ (R11329, EC 4.99.1.9). Catalysed by protoporphyrin/coproporphyrin ferrochelatase: FOC84_07025.
  Aminofructose 6-phosphate <=> Iminoerythrose 4-phosphate. Aminofructose 6-phosphate + D-Ribose 5-phosphate <=> Iminoerythrose 4-phosphate + Sedoheptulose 7-phosphate (R06590, EC 2.2.1.1). Catalysed by transketolase: tkt, FOC84_21645, FOC84_21650.
  AMP <=> ADP. ATP + AMP <=> 2 ADP (R00127, EC 2.7.4.3). Catalysed by adenylate kinase: adk (FOC84_25160).
  IMP <=> 1-(5'-Phosphoribosyl)-5-formamido-4-imidazolecarboxamide. IMP + H2O <=> 1-(5'-Phosphoribosyl)-5-formamido-4-imidazolecarboxamide (R01127, EC 3.5.4.10). Catalysed by phosphoribosylaminoimidazolecarboxamide formyltransferase / IMP cyclohydrolase: purH (FOC84_07420).
  IMP <=> Xanthosine 5'-phosphate. IMP + NAD+ + H2O <=> Xanthosine 5'-phosphate + NADH + H+ (R01130, EC 1.1.1.205). Catalysed by IMP dehydrogenase: guaB (FOC84_26790).
  Xanthosine 5'-phosphate <=> Xanthosine. Xanthosine 5'-phosphate + H2O <=> Xanthosine + Orthophosphate (R02719, EC 3.1.3.5). Catalysed by 5'-nucleotidase: FOC84_09725; 5'/3'-nucleotidase: surE (FOC84_28355); 5'-nucleotidase / UDP-sugar diphosphatase: FOC84_11465.
  L-Asparagine <=> L-Aspartate. L-Asparagine + H2O <=> L-Aspartate + Ammonia (R00485, EC 3.5.1.1). Catalysed by L-asparaginase: FOC84_13005; L-asparaginase / beta-aspartyl-peptidase: FOC84_04590.
  Sulfate <=> Adenylyl sulfate. ATP + Sulfate <=> Diphosphate + Adenylyl sulfate (R00529, EC 2.7.7.4). Catalysed by sulfate adenylyltransferase subunit 1: FOC84_03845; sulfate adenylyltransferase subunit 2: cysD (FOC84_03850).
  L-Asparagine <=> L-Aspartate. ATP + L-Aspartate + L-Glutamine + H2O <=> AMP + Diphosphate + L-Asparagine + L-Glutamate (R00578, EC 6.3.5.4). Catalysed by asparagine synthase (glutamine-hydrolysing): asnB (FOC84_17730).
  N-Acetylornithine <=> L-Ornithine. N-Acetylornithine + H2O <=> Acetate + L-Ornithine (R00669, EC 3.5.1.16). Catalysed by acetylornithine deacetylase: argE (FOC84_04960), argE (FOC84_08085), argE (FOC84_18340), argE (FOC84_30440).
  (S)-Lactate <=> Pyruvate. (S)-Lactate + NAD+ <=> Pyruvate + NADH + H+ (R00703, EC 1.1.1.27). Catalysed by L-lactate dehydrogenase: FOC84_14405.
  Ethanol <=> Acetaldehyde. Ethanol + NAD+ <=> Acetaldehyde + NADH + H+ (R00754, EC 1.1.1.1). Catalysed by S-(hydroxymethyl)glutathione dehydrogenase / alcohol dehydrogenase: FOC84_11460; alcohol dehydrogenase, propanol-preferring: adhP (FOC84_20900), FOC84_28955; alcohol / (R,R)-butanediol / aldehyde dehydrogenase: FOC84_26480.
  5-Phosphoribosylamine <=> 5-Phospho-alpha-D-ribose 1-diphosphate. 5-Phosphoribosylamine + Diphosphate + L-Glutamate <=> L-Glutamine + 5-Phospho-alpha-D-ribose 1-diphosphate + H2O (R01072, EC 2.4.2.14). Catalysed by amidophosphoribosyltransferase: purF (FOC84_31820).
  L-Leucine <=> 4-Methyl-2-oxopentanoate. L-Leucine + 2-Oxoglutarate <=> 4-Methyl-2-oxopentanoate + L-Glutamate (R01090, EC 2.6.1.42). Catalysed by branched-chain amino acid aminotransferase: FOC84_05050, FOC84_07340.
  Butanoyl-CoA <=> Crotonoyl-CoA. Butanoyl-CoA + NAD+ <=> Crotonoyl-CoA + NADH + H+ (R01171, EC 1.3.1.44). Catalysed by enoyl-[acyl-carrier protein] reductase / trans-2-enoyl-CoA reductase (NAD+): FOC84_28465.
  Butanoyl-CoA <=> Crotonoyl-CoA. Butanoyl-CoA + FAD <=> FADH2 + Crotonoyl-CoA (R01175, EC 1.3.8.1, 1.3.8.7). Catalysed by butyryl-CoA dehydrogenase: FOC84_28095; acyl-CoA dehydrogenase: FOC84_16290, FOC84_16480, FOC84_16675, FOC84_19915, FOC84_21325, FOC84_22035, FOC84_28665, FOC84_31855.
  alpha-D-Glucose <=> beta-D-Glucose (R01602, EC 5.1.3.3). Catalysed by aldose 1-epimerase: FOC84_22885.
  Apo-[acyl-carrier protein] <=> Acyl-carrier protein. CoA + Apo-[acyl-carrier protein] <=> Adenosine 3',5'-bisphosphate + Acyl-carrier protein (R01625, EC 2.7.8.7). Catalysed by holo-[acyl-carrier protein] synthase: FOC84_23985.
  (S)-3-Hydroxybutanoyl-CoA <=> Acetoacetyl-CoA. (S)-3-Hydroxybutanoyl-CoA + NAD+ <=> Acetoacetyl-CoA + NADH + H+ (R01975, EC 1.1.1.35). Catalysed by 3-hydroxyacyl-CoA dehydrogenase / enoyl-CoA hydratase / 3-hydroxybutyryl-CoA epimerase: FOC84_21310, FOC84_23370.
  N-Acetylornithine <=> N-Acetyl-L-glutamate 5-semialdehyde. N-Acetylornithine + 2-Oxoglutarate <=> N-Acetyl-L-glutamate 5-semialdehyde + L-Glutamate (R02283, EC 2.6.1.11). Catalysed by acetylornithine/N-succinyldiaminopimelate aminotransferase: FOC84_02685, FOC84_12430.
  (R,R)-Butane-2,3-diol <=> (R)-Acetoin. (R,R)-Butane-2,3-diol + NAD+ <=> (R)-Acetoin + NADH + H+ (R02946, EC 1.1.1.4). Catalysed by alcohol / (R,R)-butanediol / aldehyde dehydrogenase: FOC84_26480.
  (S)-3-Hydroxybutanoyl-CoA <=> Crotonoyl-CoA. (S)-3-Hydroxybutanoyl-CoA <=> Crotonoyl-CoA + H2O (R03026, EC 4.2.1.150, 4.2.1.17). Catalysed by enoyl-CoA hydratase: FOC84_10975; short-chain-enoyl-CoA hydratase: FOC84_15175, FOC84_16795; 3-hydroxyacyl-CoA dehydrogenase / enoyl-CoA hydratase / 3-hydroxybutyryl-CoA epimerase: FOC84_21310, FOC84_23370.
  (S)-2-Methylbutanoyl-CoA <=> 2-Methylbut-2-enoyl-CoA. (S)-2-Methylbutanoyl-CoA + Acceptor <=> 2-Methylbut-2-enoyl-CoA + Reduced acceptor (R03172, EC 1.3.8.1, 1.3.8.7). Catalysed by butyryl-CoA dehydrogenase: FOC84_28095; acyl-CoA dehydrogenase: FOC84_16290, FOC84_16480, FOC84_16675, FOC84_19915, FOC84_21325, FOC84_22035, FOC84_28665, FOC84_31855.
  Links (S)-2-Methylbutanoyl-CoA and CoA. (S)-2-Methylbutanoyl-CoA + Enzyme N6-(dihydrolipoyl)lysine <=> CoA + [Dihydrolipoyllysine-residue (2-methylpropanoyl)transferase] S-(2-methylbutanoyl)dihydrolipoyllysine (R03174, EC 2.3.1.168). Catalysed by 2-oxoisovalerate dehydrogenase E2 component (dihydrolipoyl transacylase): FOC84_32635.
  5-Phosphoribosylamine <=> 5'-Phosphoribosylglycinamide. ATP + 5-Phosphoribosylamine + Glycine <=> ADP + Orthophosphate + 5'-Phosphoribosylglycinamide (R04144, EC 6.3.4.13). Catalysed by phosphoribosylamine---glycine ligase: purD (FOC84_02355).
  5'-Phosphoribosylglycinamide <=> 5'-Phosphoribosyl-N-formylglycinamide. 10-Formyltetrahydrofolate + 5'-Phosphoribosylglycinamide <=> Tetrahydrofolate + 5'-Phosphoribosyl-N-formylglycinamide (R04325, EC 2.1.2.2). Catalysed by phosphoribosylglycinamide formyltransferase 1: FOC84_13695, FOC84_25485.
  5'-Phosphoribosyl-N-formylglycinamide <=> 2-(Formamido)-N1-(5'-phosphoribosyl)acetamidine. ATP + 5'-Phosphoribosyl-N-formylglycinamide + L-Glutamine + H2O <=> ADP + Orthophosphate + 2-(Formamido)-N1-(5'-phosphoribosyl)acetamidine + L-Glutamate (R04463, EC 6.3.5.3). Catalysed by phosphoribosylformylglycinamidine synthase: purL (FOC84_26245).
  2-(Formamido)-N1-(5'-phosphoribosyl)acetamidine <=> Aminoimidazole ribotide. ATP + 2-(Formamido)-N1-(5'-phosphoribosyl)acetamidine <=> ADP + Orthophosphate + Aminoimidazole ribotide (R04208, EC 6.3.3.1). Catalysed by phosphoribosylformylglycinamidine cyclo-ligase: FOC84_07840.
  Aminoimidazole ribotide <=> 5-Carboxyamino-1-(5-phospho-D-ribosyl)imidazole. ATP + Aminoimidazole ribotide + HCO3- <=> ADP + Orthophosphate + 5-Carboxyamino-1-(5-phospho-D-ribosyl)imidazole (R07404, EC 6.3.4.18). Catalysed by 5-(carboxyamino)imidazole ribonucleotide synthase: FOC84_20685.
  5-Carboxyamino-1-(5-phospho-D-ribosyl)imidazole <=> 1-(5-Phospho-D-ribosyl)-5-amino-4-imidazolecarboxylate (R07405, EC 5.4.99.18). Catalysed by 5-(carboxyamino)imidazole ribonucleotide mutase: purE (FOC84_20680).
  1-(5-Phospho-D-ribosyl)-5-amino-4-imidazolecarboxylate <=> 1-(5'-Phosphoribosyl)-5-amino-4-(N-succinocarboxamide)-imidazole. ATP + 1-(5-Phospho-D-ribosyl)-5-amino-4-imidazolecarboxylate + L-Aspartate <=> ADP + Orthophosphate + 1-(5'-Phosphoribosyl)-5-amino-4-(N-succinocarboxamide)-imidazole (R04591, EC 6.3.2.6). Catalysed by phosphoribosylaminoimidazole-succinocarboxamide synthase: FOC84_20665.
  1-(5'-Phosphoribosyl)-5-amino-4-(N-succinocarboxamide)-imidazole <=> 1-(5'-Phosphoribosyl)-5-amino-4-imidazolecarboxamide. 1-(5'-Phosphoribosyl)-5-amino-4-(N-succinocarboxamide)-imidazole <=> Fumarate + 1-(5'-Phosphoribosyl)-5-amino-4-imidazolecarboxamide (R04559, EC 4.3.2.2). Catalysed by adenylosuccinate lyase: purB (FOC84_02955).
  1-(5'-Phosphoribosyl)-5-amino-4-imidazolecarboxamide <=> 1-(5'-Phosphoribosyl)-5-formamido-4-imidazolecarboxamide. 10-Formyltetrahydrofolate + 1-(5'-Phosphoribosyl)-5-amino-4-imidazolecarboxamide <=> Tetrahydrofolate + 1-(5'-Phosphoribosyl)-5-formamido-4-imidazolecarboxamide (R04560, EC 2.1.2.3). Catalysed by phosphoribosylaminoimidazolecarboxamide formyltransferase / IMP cyclohydrolase: purH.
  5'-Phosphoribosylglycinamide <=> 5'-Phosphoribosyl-N-formylglycinamide. Formate + ATP + 5'-Phosphoribosylglycinamide <=> ADP + Orthophosphate + 5'-Phosphoribosyl-N-formylglycinamide (R06974, EC 6.3.1.21). Catalysed by phosphoribosylglycinamide formyltransferase 2: purT (FOC84_14530).
  (2S,3S)-3-Hydroxy-2-methylbutanoyl-CoA <=> 2-Methylacetoacetyl-CoA. (2S,3S)-3-Hydroxy-2-methylbutanoyl-CoA + NAD+ <=> 2-Methylacetoacetyl-CoA + NADH + H+ (R04203, EC 1.1.1.35). Catalysed by 3-hydroxyacyl-CoA dehydrogenase / enoyl-CoA hydratase / 3-hydroxybutyryl-CoA epimerase: FOC84_21310, FOC84_23370.
  (2S,3S)-3-Hydroxy-2-methylbutanoyl-CoA <=> 2-Methylbut-2-enoyl-CoA. (2S,3S)-3-Hydroxy-2-methylbutanoyl-CoA <=> 2-Methylbut-2-enoyl-CoA + H2O (R04204, EC 4.2.1.17). Catalysed by enoyl-CoA hydratase: FOC84_10975; 3-hydroxyacyl-CoA dehydrogenase / enoyl-CoA hydratase / 3-hydroxybutyryl-CoA epimerase: FOC84_21310, FOC84_23370.
  2-Octaprenyl-6-methoxy-1,4-benzoquinone <=> 2-Octaprenyl-3-methyl-6-methoxy-1,4-benzoquinone. 2-Octaprenyl-6-methoxy-1,4-benzoquinone + S-Adenosyl-L-methionine <=> 2-Octaprenyl-3-methyl-6-methoxy-1,4-benzoquinone + S-Adenosyl-L-homocysteine (R04990). Catalysed by demethylmenaquinone methyltransferase / 2-methoxy-6-polyprenyl-1,4-benzoquinol methylase: ubiE.
  2-Octaprenyl-3-methyl-5-hydroxy-6-methoxy-1,4-benzoquinone <=> Ubiquinone-8. 2-Octaprenyl-3-methyl-5-hydroxy-6-methoxy-1,4-benzoquinone + S-Adenosyl-L-methionine <=> Ubiquinone-8 + S-Adenosyl-L-homocysteine (R05614, EC 2.1.1.64). Catalysed by 2-polyprenyl-6-hydroxyphenyl methylase / 3-demethylubiquinone-9 3-methyltransferase: ubiG.
  Dihydro-heme d1 <=> Heme d1. Dihydro-heme d1 + Acceptor <=> Heme d1 + Reduced acceptor (R12698). Catalysed by dihydro-heme d1 dehydrogenase: FOC84_06385.
  UDP-glucose <=> D-Glucose 1-phosphate. UTP + D-Glucose 1-phosphate <=> Diphosphate + UDP-glucose (R00289, EC 2.7.7.9). Catalysed by UTP--glucose-1-phosphate uridylyltransferase: galU (FOC84_07365).
  (S)-3-Methyl-2-oxopentanoic acid + Enzyme N6-(lipoyl)lysine <=> [Dihydrolipoyllysine-residue (2-methylpropanoyl)transferase] S-(2-methylbutanoyl)dihydrolipoyllysine + CO2 (R04225, EC 1.2.4.4). Catalysed by 2-oxoisovalerate dehydrogenase E1 component subunit alpha: FOC84_32645; 2-oxoisovalerate dehydrogenase E1 component subunit beta: FOC84_32640; 2-oxoisovalerate dehydrogenase E1 component: FOC84_05655, FOC84_09780.
  Prephytoene diphosphate <=> all-trans-Phytoene + Diphosphate (R07270, EC 2.5.1.32). Catalysed by 15-cis-phytoene synthase: hpnD.
  Enzyme N6-(dihydrolipoyl)lysine + NAD+ <=> Enzyme N6-(lipoyl)lysine + NADH + H+ (R07618, EC 1.8.1.4). Catalysed by dihydrolipoyl dehydrogenase: lpdA, FOC84_28405.

Other genes on the map:
  plsX (FOC84_04865): phosphate acyltransferase PlsX [K03621; EC 2.3.1.274]
  FOC84_11420: carbon-nitrogen hydrolase family protein [K12251; EC 3.5.1.53]
  FOC84_30865: SCP2 sterol-binding domain-containing protein [K24843]

Modules complete in this genome:
  Valine/isoleucine biosynthesis, pyruvate => valine / 2-oxobutanoate => isoleucine (M00019)
  Shikimate pathway, phosphoenolpyruvate + erythrose-4P => chorismate (M00022)
  Tryptophan biosynthesis, chorismate => tryptophan (M00023)
  Phenylalanine biosynthesis, chorismate => phenylpyruvate => phenylalanine (M00024)
  Histidine biosynthesis, PRPP => histidine (M00026)
  Glyoxylate cycle (M00012)
  Ubiquinone biosynthesis, prokaryotes, chorismate (+ polyprenyl-PP) => ubiquinol (M00117)
  Pantothenate biosynthesis, valine/L-aspartate => pantothenate (M00119)
  Threonine biosynthesis, aspartate => homoserine => threonine (M00018)
  Heme biosynthesis, plants and bacteria, glutamate => heme (M00121)
  Leucine biosynthesis, 2-oxoisovalerate => 2-oxoisocaproate (M00432)
  Siroheme biosynthesis, glutamyl-tRNA => siroheme (M00846)
  dTDP-L-Rha biosynthesis, Glc-1P => dTDP-L-Rha (M00793)
  Ubiquinone biosynthesis, O2-independent, prokaryotes, chorismate (+ polyprenyl-PP) => ubiquinol (M00989)
  Alcaligin biosynthesis, putrescine => alcaligin (M01056)
